A KEGG organism pathway
Organism: Enterococcus faecalis D32 (Prokaryotes > Bacteria > Bacilli > Enterococcus)
Derived from the reference map by orthology, which does not show that the pathway is active here.

Reaction sequence 1
1) L-Aspartate => 4-Phospho-L-aspartate. ATP + L-Aspartate <=> ADP + 4-Phospho-L-aspartate (R00480, EC 2.7.2.4). Catalysed by aspartate kinase: EFD32_0302.
2) 4-Phospho-L-aspartate => L-Aspartate 4-semialdehyde. L-Aspartate 4-semialdehyde + Orthophosphate + NADP+ <=> 4-Phospho-L-aspartate + NADPH + H+ (R02291, EC 1.2.1.11). Catalysed by aspartate-semialdehyde dehydrogenase: EFD32_0985.
3) L-Aspartate 4-semialdehyde => (2S,4S)-4-Hydroxy-2,3,4,5-tetrahydrodipicolinate. L-Aspartate 4-semialdehyde + Pyruvate <=> (2S,4S)-4-Hydroxy-2,3,4,5-tetrahydrodipicolinate + H2O (R10147, EC 4.3.3.7). Catalysed by 4-hydroxy-tetrahydrodipicolinate synthase: EFD32_0986.
4) (2S,4S)-4-Hydroxy-2,3,4,5-tetrahydrodipicolinate => 2,3,4,5-Tetrahydrodipicolinate. 2,3,4,5-Tetrahydrodipicolinate + NAD+ + H2O <=> (2S,4S)-4-Hydroxy-2,3,4,5-tetrahydrodipicolinate + NADH + H+ (R04198, EC 1.17.1.8). Catalysed by 4-hydroxy-tetrahydrodipicolinate reductase: EFD32_1299. Alternatively: 2,3,4,5-Tetrahydrodipicolinate + NADP+ + H2O <=> (2S,4S)-4-Hydroxy-2,3,4,5-tetrahydrodipicolinate + NADPH + H+ (R04199, EC 1.17.1.8). Catalysed by 4-hydroxy-tetrahydrodipicolinate reductase: EFD32_1299.
5) 2,3,4,5-Tetrahydrodipicolinate => N-Acetyl-L-2-amino-6-oxopimelate. 2,3,4,5-Tetrahydrodipicolinate + Acetyl-CoA + H2O <=> N-Acetyl-L-2-amino-6-oxopimelate + CoA (R04364, EC 2.3.1.89). Catalysed by tetrahydrodipicolinate N-acetyltransferase: EFD32_0941.
6) N-Acetyl-L-2-amino-6-oxopimelate => N6-Acetyl-LL-2,6-diaminoheptanedioate. N6-Acetyl-LL-2,6-diaminoheptanedioate + 2-Oxoglutarate <=> N-Acetyl-L-2-amino-6-oxopimelate + L-Glutamate (R04467, EC 2.6.1.-). Catalysed by aminotransferase: EFD32_1440.
7) N6-Acetyl-LL-2,6-diaminoheptanedioate => LL-2,6-Diaminoheptanedioate. N6-Acetyl-LL-2,6-diaminoheptanedioate + H2O <=> Acetate + LL-2,6-Diaminoheptanedioate (R02733, EC 3.5.1.47). Catalysed by N-acetyldiaminopimelate deacetylase: EFD32_0942.
8) LL-2,6-Diaminoheptanedioate <=> meso-2,6-Diaminoheptanedioate (R02735, EC 5.1.1.7). Catalysed by diaminopimelate epimerase: EFD32_0395.
9) meso-2,6-Diaminoheptanedioate => L-Lysine. meso-2,6-Diaminoheptanedioate <=> L-Lysine + CO2 (R00451, EC 4.1.1.20). Catalysed by diaminopimelate decarboxylase: EFD32_1246.

Reaction sequence 2
1) Glycerone phosphate <=> D-Glyceraldehyde 3-phosphate. D-Glyceraldehyde 3-phosphate <=> Glycerone phosphate (R01015, EC 5.3.1.1). Catalysed by triosephosphate isomerase (TIM): EFD32_1618.
2) D-Glyceraldehyde 3-phosphate <=> 3-Phospho-D-glyceroyl phosphate. D-Glyceraldehyde 3-phosphate + Orthophosphate + NAD+ <=> 3-Phospho-D-glyceroyl phosphate + NADH + H+ (R01061, EC 1.2.1.12). Catalysed by glyceraldehyde 3-phosphate dehydrogenase (phosphorylating): EFD32_1272, EFD32_1620.
3) 3-Phospho-D-glyceroyl phosphate <=> 3-Phospho-D-glycerate. ATP + 3-Phospho-D-glycerate <=> ADP + 3-Phospho-D-glyceroyl phosphate (R01512, EC 2.7.2.3). Catalysed by phosphoglycerate kinase: EFD32_1619.
4) 3-Phospho-D-glycerate <=> 2-Phospho-D-glycerate. 2-Phospho-D-glycerate <=> 3-Phospho-D-glycerate (R01518, EC 5.4.2.11). Catalysed by 2,3-bisphosphoglycerate-dependent phosphoglycerate mutase: EFD32_0140.
5) 2-Phospho-D-glycerate <=> Phosphoenolpyruvate. 2-Phospho-D-glycerate <=> Phosphoenolpyruvate + H2O (R00658, EC 4.2.1.11). Catalysed by enolase 1/2/3: EFD32_1617.
6) Phosphoenolpyruvate => Pyruvate. ATP + Pyruvate <=> ADP + Phosphoenolpyruvate (R00200, EC 2.7.1.40). Catalysed by pyruvate kinase: EFD32_0859.

Reaction sequence 3
1) L-Aspartate => 4-Phospho-L-aspartate. Reaction R00480 (EFD32_0302), as in step 1 of reaction sequence 1.
2) 4-Phospho-L-aspartate => L-Aspartate 4-semialdehyde. Reaction R02291 (EFD32_0985), as in step 2 of reaction sequence 1.
3) L-Aspartate 4-semialdehyde => L-Homoserine. L-Homoserine + NAD+ <=> L-Aspartate 4-semialdehyde + NADH + H+ (R01773, EC 1.1.1.3). Catalysed by homoserine dehydrogenase: EFD32_2039. Alternatively: L-Homoserine + NADP+ <=> L-Aspartate 4-semialdehyde + NADPH + H+ (R01775, EC 1.1.1.3). Catalysed by homoserine dehydrogenase: EFD32_2039.
4) L-Homoserine => O-Phospho-L-homoserine. ATP + L-Homoserine <=> ADP + O-Phospho-L-homoserine (R01771, EC 2.7.1.39). Catalysed by homoserine kinase: EFD32_2037.
5) O-Phospho-L-homoserine => L-Threonine. O-Phospho-L-homoserine + H2O <=> L-Threonine + Orthophosphate (R01466, EC 4.2.3.1). Catalysed by threonine synthase: EFD32_2038.

Reaction sequence 4
1) L-Glutamate => L-Glutamyl 5-phosphate. ATP + L-Glutamate <=> ADP + L-Glutamyl 5-phosphate (R00239, EC 2.7.2.11). Catalysed by glutamate 5-kinase: EFD32_0038.
2) L-Glutamyl 5-phosphate => L-Glutamate 5-semialdehyde. L-Glutamate 5-semialdehyde + Orthophosphate + NADP+ <=> L-Glutamyl 5-phosphate + NADPH + H+ (R03313, EC 1.2.1.41). Catalysed by glutamate-5-semialdehyde dehydrogenase: EFD32_0037.
3) L-Glutamate 5-semialdehyde => (S)-1-Pyrroline-5-carboxylate. L-Glutamate 5-semialdehyde <=> (S)-1-Pyrroline-5-carboxylate + H2O (R03314). Non-enzymatic.
4) (S)-1-Pyrroline-5-carboxylate => L-Proline. L-Proline + NADP+ <=> (S)-1-Pyrroline-5-carboxylate + NADPH + H+ (R01251, EC 1.5.1.2). Catalysed by pyrroline-5-carboxylate reductase: EFD32_0771, EFD32_2041.

Reaction sequence 5
1) L-Serine => O-Acetyl-L-serine. L-Serine + Acetyl-CoA <=> O-Acetyl-L-serine + CoA (R00586, EC 2.3.1.30). Catalysed by serine O-acetyltransferase: EFD32_0044.
2) O-Acetyl-L-serine + Hydrogen sulfide => L-Cysteine. O-Acetyl-L-serine + Hydrogen sulfide <=> L-Cysteine + Acetate (R00897, EC 2.5.1.47). Catalysed by cysteine synthase: EFD32_0228, EFD32_1327.

Reaction sequence 6 (genes listed for only part of it)
1) Phosphoenolpyruvate + D-Erythrose 4-phosphate => 2-Dehydro-3-deoxy-D-arabino-heptonate 7-phosphate. Phosphoenolpyruvate + D-Erythrose 4-phosphate + H2O <=> 2-Dehydro-3-deoxy-D-arabino-heptonate 7-phosphate + Orthophosphate (R01826, EC 2.5.1.54). Catalysed by 3-deoxy-7-phosphoheptulonate synthase: EFD32_1305.
2) 2-Dehydro-3-deoxy-D-arabino-heptonate 7-phosphate => 3-Dehydroquinate. 2-Dehydro-3-deoxy-D-arabino-heptonate 7-phosphate <=> 3-Dehydroquinate + Orthophosphate (R03083, EC 4.2.3.4). Catalysed by 3-dehydroquinate synthase: EFD32_1306.
3) 3-Dehydroquinate => 3-Dehydroshikimate. 3-Dehydroquinate <=> 3-Dehydroshikimate + H2O (R03084, EC 4.2.1.10). Catalysed by 3-dehydroquinate dehydratase I: EFD32_1464.
4) 3-Dehydroshikimate => Shikimate. Reaction R02413. No gene is listed for this step.
5) Shikimate => Shikimate 3-phosphate. ATP + Shikimate <=> ADP + Shikimate 3-phosphate (R02412, EC 2.7.1.71). Catalysed by shikimate kinase: EFD32_1310.
6) Shikimate 3-phosphate => 5-O-(1-Carboxyvinyl)-3-phosphoshikimate. Phosphoenolpyruvate + Shikimate 3-phosphate <=> Orthophosphate + 5-O-(1-Carboxyvinyl)-3-phosphoshikimate (R03460, EC 2.5.1.19). Catalysed by 3-phosphoshikimate 1-carboxyvinyltransferase: EFD32_1309.
7) 5-O-(1-Carboxyvinyl)-3-phosphoshikimate => Chorismate. 5-O-(1-Carboxyvinyl)-3-phosphoshikimate <=> Chorismate + Orthophosphate (R01714, EC 4.2.3.5). Catalysed by chorismate synthase: EFD32_1307.

Reaction sequence 7 (genes listed for only part of it)
1) D-Fructose 6-phosphate + D-Glyceraldehyde 3-phosphate <=> D-Erythrose 4-phosphate + D-Xylulose 5-phosphate (R01067, EC 2.2.1.1). Catalysed by transketolase: EFD32_1324.
2) D-Erythrose 4-phosphate + D-Fructose 6-phosphate <=> Sedoheptulose 7-phosphate + D-Glyceraldehyde 3-phosphate. Reaction R08575. No gene is listed for this step.
3) Sedoheptulose 7-phosphate + D-Glyceraldehyde 3-phosphate <=> D-Ribose 5-phosphate + D-Xylulose 5-phosphate (R01641, EC 2.2.1.1). Catalysed by transketolase: EFD32_1324.
4) D-Xylulose 5-phosphate <=> D-Ribulose 5-phosphate. D-Ribulose 5-phosphate <=> D-Xylulose 5-phosphate (R01529, EC 5.1.3.1). Catalysed by ribulose-phosphate 3-epimerase: EFD32_2694.
5) D-Ribulose 5-phosphate <=> D-Ribose 5-phosphate. D-Ribose 5-phosphate <=> D-Ribulose 5-phosphate (R01056, EC 5.3.1.6). Catalysed by ribose 5-phosphate isomerase A: EFD32_0142.

Reaction sequence 8 (genes listed for only part of it)
1) L-Methionine => S-Adenosyl-L-methionine. Orthophosphate + Diphosphate + S-Adenosyl-L-methionine <=> ATP + L-Methionine + H2O (R00177, EC 2.5.1.6). Catalysed by S-adenosylmethionine synthetase: EFD32_0596.
2) S-Adenosyl-L-methionine => S-Adenosyl-L-homocysteine. Reaction R10404. No gene is listed for this step.
3) S-Adenosyl-L-homocysteine => S-Ribosyl-L-homocysteine. S-Adenosyl-L-homocysteine + H2O <=> S-Ribosyl-L-homocysteine + Adenine (R00194, EC 3.2.2.9). Catalysed by adenosylhomocysteine nucleosidase: EFD32_2314.
4) S-Ribosyl-L-homocysteine => L-Homocysteine. S-Ribosyl-L-homocysteine <=> (S)-4,5-Dihydroxypentane-2,3-dione + L-Homocysteine (R01291, EC 4.4.1.21). Catalysed by S-ribosylhomocysteine lyase: EFD32_0984.
5) L-Homocysteine => L-Cystathionine. Reaction R10305. No gene is listed for this step.
6) L-Cystathionine => L-Cysteine. Reaction R01001. No gene is listed for this step.

Reaction sequence 9 (genes listed for only part of it)
1) D-Ribulose 5-phosphate + Formaldehyde <=> D-arabino-Hex-3-ulose 6-phosphate. Reaction R05338. No gene is listed for this step.
2) D-arabino-Hex-3-ulose 6-phosphate <=> D-Fructose 6-phosphate. Reaction R05339. No gene is listed for this step.
3) D-Fructose 6-phosphate <=> D-Fructose 1,6-bisphosphate. ATP + D-Fructose 6-phosphate <=> ADP + D-Fructose 1,6-bisphosphate (R00756, EC 2.7.1.11). Catalysed by 6-phosphofructokinase 1: EFD32_0858.
4) D-Fructose 1,6-bisphosphate <=> D-Glyceraldehyde 3-phosphate. D-Fructose 1,6-bisphosphate <=> Glycerone phosphate + D-Glyceraldehyde 3-phosphate (R01068, EC 4.1.2.13). Catalysed by fructose-bisphosphate aldolase, class II: EFD32_0975.

Further reactions
  Pyruvate => (S)-2-Acetolactate. (S)-2-Acetolactate + CO2 <=> 2 Pyruvate (R00226, EC 2.2.1.6). Catalysed by acetolactate synthase I/II/III large subunit: EFD32_1014.
  3-Methyl-2-oxobutanoic acid <=> L-Valine. L-Valine + 2-Oxoglutarate <=> 3-Methyl-2-oxobutanoic acid + L-Glutamate (R01214, EC 2.6.1.42). Catalysed by branched-chain amino acid aminotransferase: EFD32_1525.
  2-Oxobutanoate => (S)-2-Aceto-2-hydroxybutanoate. Pyruvate + 2-Oxobutanoate <=> (S)-2-Aceto-2-hydroxybutanoate + CO2 (R08648, EC 2.2.1.6). Catalysed by acetolactate synthase I/II/III large subunit: EFD32_1014.
  (S)-3-Methyl-2-oxopentanoic acid <=> L-Isoleucine. L-Isoleucine + 2-Oxoglutarate <=> (S)-3-Methyl-2-oxopentanoic acid + L-Glutamate (R02199, EC 2.6.1.42). Catalysed by branched-chain amino acid aminotransferase: EFD32_1525.
  N-Succinyl-LL-2,6-diaminoheptanedioate => LL-2,6-Diaminoheptanedioate. N-Succinyl-LL-2,6-diaminoheptanedioate + H2O <=> Succinate + LL-2,6-Diaminoheptanedioate (R02734, EC 3.5.1.18). Catalysed by succinyl-diaminopimelate desuccinylase: EFD32_2750.
  L-Cystathionine => L-Homocysteine. L-Cystathionine + H2O <=> L-Homocysteine + Ammonia + Pyruvate (R01286, EC 4.4.1.13). Catalysed by cysteine-S-conjugate beta-lyase: EFD32_0229; cysteine-S-conjugate beta-lyase: EFD32_0029, EFD32_2499.
  Carbamoyl phosphate + L-Ornithine => L-Citrulline. Carbamoyl phosphate + L-Ornithine <=> Orthophosphate + L-Citrulline (R01398, EC 2.1.3.3). Catalysed by ornithine carbamoyltransferase: EFD32_0098.
  Prephenate => Phenylpyruvate. Prephenate <=> Phenylpyruvate + H2O + CO2 (R01373, EC 4.2.1.51). Catalysed by prephenate dehydratase: EFD32_1311.
  Prephenate => 3-(4-Hydroxyphenyl)pyruvate. Prephenate + NAD+ <=> 3-(4-Hydroxyphenyl)pyruvate + CO2 + NADH + H+ (R01728, EC 1.3.1.12). Catalysed by prephenate dehydrogenase: EFD32_1308.
  L-Arogenate => L-Phenylalanine. L-Arogenate <=> L-Phenylalanine + H2O + CO2 (R00691, EC 4.2.1.51). Catalysed by prephenate dehydratase: EFD32_1311.
  D-Ribose 5-phosphate => 5-Phospho-alpha-D-ribose 1-diphosphate. ATP + D-Ribose 5-phosphate <=> AMP + 5-Phospho-alpha-D-ribose 1-diphosphate (R01049, EC 2.7.6.1). Catalysed by ribose-phosphate pyrophosphokinase: EFD32_1727, prs_1 (EFD32_2735).
  Pyruvate => Oxaloacetate. ATP + Pyruvate + HCO3- <=> ADP + Orthophosphate + Oxaloacetate (R00344, EC 6.4.1.1). Catalysed by pyruvate carboxylase: EFD32_2073.
  L-Aspartate => L-Alanine. L-Aspartate <=> L-Alanine + CO2 (R00397, EC 4.1.1.12). Catalysed by aspartate 4-decarboxylase: EFD32_0849.
  L-Glutamate => L-Glutamine. ATP + L-Glutamate + Ammonia <=> ADP + Orthophosphate + L-Glutamine (R00253, EC 6.3.1.2). Catalysed by glutamine synthetase: EFD32_1751.
  L-Glutamine => L-Glutamate. 2 L-Glutamate + NADP+ <=> L-Glutamine + 2-Oxoglutarate + NADPH + H+ (R00114, EC 1.4.1.13). Catalysed by glutamate synthase (NADPH) small chain: EFD32_2129.
  Glycine <=> L-Serine. 5,10-Methylenetetrahydrofolate + Glycine + H2O <=> Tetrahydrofolate + L-Serine (R00945, EC 2.1.2.1). Catalysed by glycine hydroxymethyltransferase: EFD32_2120.
  L-Serine => Pyruvate. L-Serine <=> Pyruvate + Ammonia (R00220, EC 4.3.1.17). Catalysed by L-serine dehydratase: EFD32_0091, EFD32_0092, sdaAB_2 (EFD32_2337), EFD32_2338.
  2-Oxoglutarate <=> L-Glutamate. L-Alanine + 2-Oxoglutarate <=> Pyruvate + L-Glutamate (R00258, EC 2.6.1.2). Catalysed by alanine-synthesizing transaminase: EFD32_1117.
  (S)-1-Pyrroline-5-carboxylate => L-Proline. L-Proline + NAD+ <=> (S)-1-Pyrroline-5-carboxylate + NADH + H+ (R01248, EC 1.5.1.2). Catalysed by pyrroline-5-carboxylate reductase: EFD32_0771, EFD32_2041.
  O-Phospho-L-serine => L-Cysteine. O-Phospho-L-serine + Hydrogen sulfide <=> L-Cysteine + Orthophosphate (R07274, EC 2.5.1.47). Catalysed by cysteine synthase: EFD32_0228, EFD32_1327.
  L-Leucine <=> 4-Methyl-2-oxopentanoate. L-Leucine + 2-Oxoglutarate <=> 4-Methyl-2-oxopentanoate + L-Glutamate (R01090, EC 2.6.1.42). Catalysed by branched-chain amino acid aminotransferase: EFD32_1525.

Name of this pathway: Biosynthesis of amino acids - Enterococcus faecalis D32
KEGG pathway efd01230
Class: Pathway map

This map presents a modular architecture of the biosynthesis pathways of twenty amino acids, which may be viewed as consisting of the core part and its extensions. The core part is the KEGG module for conversion of three-carbon compounds from glyceraldehyde-3P to pyruvate, together with the pathways around serine and glycine. This KEGG module is the most conserved one in the KEGG MODULE database and is found in almost all the completely sequenced genomes. The extensions are the pathways containing the reaction modules RM001, RM033, RM032, and RM002 for biosynthesis of branched-chain amino acids (left) and basic amino acids (bottom), and the pathways for biosynthesis of histidine and aromatic amino acids (top right). It is interesting to note that the so-called essential amino acids that cannot be synthesized in human and other organisms generally appear in these extensions. Furthermore, the bottom extension of basic amino acids appears to be most divergent containing multiple pathways for lysine biosynthesis and multiple gene sets for arginine biosynthesis.

Modules complete in this genome
  Cysteine biosynthesis, serine => cysteine (M00021)
  Glycolysis, core module involving three-carbon compounds (M00002)
  PRPP biosynthesis, ribose-5P => PRPP (M00005)
  Lysine biosynthesis, acetyl-DAP pathway, aspartate => lysine (M00525)
  Proline biosynthesis, glutamate => proline (M00015)
  Threonine biosynthesis, aspartate => homoserine => threonine (M00018)
